Cysteine and methionine metabolism in Salimicrobium jeotgali
Subsystem of KBase model GCF_001685435.2, a genome-scale metabolic model of Salimicrobium jeotgali. It holds 17 reactions and 17 genes.
The model file names no subsystems; reactions are grouped by the subsystem or pathway that their identifiers have in BiGG, VMH, KEGG or MetaCyc, so a group may be only a fragment of its pathway.

1. acetyl-CoA:L-serine O-acetyltransferase (rxn00423_c0), EC 2.3.1.30
   Acetyl-CoA + L-Serine => CoA + O-Acetyl-L-serine  (cytosol)
   Genes: AAV35_RS13295

2. O3-acetyl-L-serine:hydrogen-sulfide 2-amino-2-carboxyethyltransferase (rxn00649_c0), EC 2.5.1.47, 2.5.1.65
   H2S + O-Acetyl-L-serine => Acetate + L-Cysteine  (cytosol)
   Genes: AAV35_RS13455 and AAV35_RS01690

3. O-Acetyl-L-homoserine succinate-lyase (adding cysteine) (rxn02302_c0), EC 2.5.1.48
   L-Cysteine + O-Acetyl-L-homoserine <=> Acetate + H+ + Cystathionine  (cytosol)
   Genes: AAV35_RS07950 and AAV35_RS09550

4. L-Cysteine hydrogen-sulfide-lyase (deaminating; pyruvate-forming) (rxn00566_c0), EC 4.1.99.1, 4.4.1.1, 4.4.1.28
   H2O + L-Cysteine => NH3 + Pyruvate + H+ + H2S  (cytosol)
   Genes: AAV35_RS04030

5. O4-succinyl-L-homoserine:hydrogen sulfide S-(3-amino-3-carboxypropyl)transferase (rxn05957_c0), EC 2.5.1.-, 2.5.1.48
   H2S + O-Succinyl-L-homoserine => Succinate + Homocysteine  (cytosol)
   Genes: AAV35_RS12115 and AAV35_RS12120

6. 5-Methyltetrahydrofolate:L-homocysteine S-methyltransferase (rxn00693_c0), EC 2.1.1.13
   Homocysteine + 5-Methyltetrahydrofolate => L-Methionine + Tetrahydrofolate  (cytosol)

7. ATP:L-methionine S-adenosyltransferase (rxn00126_c0), EC 2.5.1.6
   H2O + ATP + L-Methionine => Phosphate + PPi + S-Adenosyl-L-methionine + H+  (cytosol)
   Genes: AAV35_RS04145

8. S-adenosyl-L-methionine carboxy-lyase [(5-deoxy-5-adenosyl)(3-aminopropyl)methylsulfonium-forming] (rxn00127_c0), EC 4.1.1.50
   S-Adenosyl-L-methionine + H+ => CO2 + S-Adenosylmethioninamine  (cytosol)
   Genes: AAV35_RS04780

9. S-Adenosylmethioninamine:putrescine 3-aminopropyltransferase (rxn01406_c0), EC 2.5.1.16
   Putrescine + S-Adenosylmethioninamine => H+ + 5-Methylthioadenosine + Spermidine  (cytosol)
   Genes: AAV35_RS04660

10. Methylthioadenosine methylthioribohydrolase (rxn01021_c0), EC 3.2.2.16, 3.2.2.9
   H2O + 5-Methylthioadenosine <=> Adenine + 5-Methylthio-D-ribose  (cytosol)
   Genes: AAV35_RS08595 and AAV35_RS05310

11. S-Adenosyl-L-homocysteine homocysteinylribohydrolase (rxn00143_c0), EC 3.2.2.9
   H2O + S-Adenosyl-homocysteine <=> Adenine + S-Ribosylhomocysteine  (cytosol)
   Genes: AAV35_RS08595 and AAV35_RS05310

12. L-methionine:oxidized-thioredoxin S-oxidoreductase (rxn06077_c0), EC 1.8.4.13, 1.8.4.14
   H2O + L-Methionine + trdox <=> L-Methionine S-oxide + trdrd  (cytosol)
   Genes: AAV35_RS10440 and AAV35_RS01545

13. O-acetyl-L-homoserine acetate-lyase (L-homocysteine forming) (rxn06078_c0)
   H2S2O3 + O-Acetyl-L-homoserine + trdrd => Acetate + H+ + Sulfite + Homocysteine + trdox  (cytosol)
   Genes: AAV35_RS12115 and AAV35_RS12120

14. 2-keto-4-methylthiobutyrate transamination (rxn05108_c0), EC 2.6.1.5, 2.6.1.57
   L-Glutamate + 4-methylthio 2-oxobutyrate <=> 2-Oxoglutarate + L-Methionine  (cytosol)
   Genes: AAV35_RS10835

15. O-acetyl-L-homoserine:hydrogen sulfide S-(3-amino-3-carboxypropyl)transferase (rxn00952_c0), EC 2.5.1.49, 4.2.99.10
   H2S + O-Acetyl-L-homoserine => Acetate + Homocysteine  (cytosol)
   Genes: AAV35_RS12115 and AAV35_RS12120

16. O-Succinyl-L-homoserine succinate-lyase (deaminating; 2-oxobutanoate-forming) (rxn00740_c0), EC 2.5.1.48, 4.3.1.-
   H2O + O-Succinyl-L-homoserine => NH3 + Succinate + H+ + 2-Oxobutyrate  (cytosol)
   Genes: AAV35_RS07950 and AAV35_RS09550

17. Acetyl-CoA:L-homoserine O-acetyltransferase (rxn01303_c0), EC 2.3.1.31
   Acetyl-CoA + L-Homoserine => CoA + O-Acetyl-L-homoserine  (cytosol)
   Genes: AAV35_RS01770